Pathway: Biosynthesis of nucleotide sugars - Drosophila arizonae
KEGG pathway daz01250
Organism: Drosophila arizonae (Eukaryotes > Animals > Insects > Diptera)
The steps and any description are KEGG's general ones. This genome's genes are matched to them by orthology.
Class: Pathway map

UDP-GlcNAc biosynthesis, eukaryotes, Fru-6P => UDP-GlcNAc (module M00892, complete in this genome):
1) D-Fructose 6-phosphate => D-Glucosamine 6-phosphate. L-Glutamine + D-Fructose 6-phosphate <=> L-Glutamate + D-Glucosamine 6-phosphate (R00768, EC 2.6.1.16). Catalysed by glutamine---fructose-6-phosphate transaminase (isomerizing): Gfat1 (108608953), 108620706.
2) D-Glucosamine 6-phosphate => N-Acetyl-D-glucosamine 6-phosphate. Acetyl-CoA + D-Glucosamine 6-phosphate <=> CoA + N-Acetyl-D-glucosamine 6-phosphate (R02058, EC 2.3.1.4). Catalysed by glucosamine-phosphate N-acetyltransferase: Gnpnat (108616199).
3) N-Acetyl-D-glucosamine 6-phosphate <=> N-Acetyl-alpha-D-glucosamine 1-phosphate (R08193, EC 5.4.2.3). Catalysed by phosphoacetylglucosamine mutase: nst (108612849).
4) N-Acetyl-alpha-D-glucosamine 1-phosphate => UDP-N-acetyl-alpha-D-glucosamine. UTP + N-Acetyl-alpha-D-glucosamine 1-phosphate <=> Diphosphate + UDP-N-acetyl-alpha-D-glucosamine (R00416, EC 2.7.7.23). Catalysed by UDP-N-acetylglucosamine/UDP-N-acetylgalactosamine diphosphorylase: mmy (108611236).

UDP-Glc biosynthesis, Glc => UDP-Glc (module M00549, complete in this genome):
1) alpha-D-Glucose => alpha-D-Glucose 6-phosphate. ATP + alpha-D-Glucose <=> ADP + alpha-D-Glucose 6-phosphate (R01786, EC 2.7.1.1). Catalysed by hexokinase: Hex-C (108615851), Hex-A (108618904), 108620838, 108621834, 108621835.
2) alpha-D-Glucose 6-phosphate => D-Glucose 1-phosphate. D-Glucose 1-phosphate <=> alpha-D-Glucose 6-phosphate (R00959, EC 5.4.2.2). Catalysed by phosphoglucomutase: Pgm1 (108614121).
3) D-Glucose 1-phosphate => UDP-glucose. UTP + D-Glucose 1-phosphate <=> Diphosphate + UDP-glucose (R00289, EC 2.7.7.9). Catalysed by UTP--glucose-1-phosphate uridylyltransferase: UGP (108612917).

GDP-Man biosynthesis, Man => GDP-Man (module M01015, complete in this genome):
1) D-Mannose => D-Mannose 6-phosphate. ATP + D-Mannose <=> ADP + D-Mannose 6-phosphate (R01326, EC 2.7.1.1). Catalysed by hexokinase: Hex-C, Hex-A, 108620838, 108621834, 108621835.
2) D-Mannose 6-phosphate <=> D-Mannose 1-phosphate (R01818, EC 5.4.2.8). Catalysed by phosphomannomutase: Pmm2 (108612861).
3) D-Mannose 1-phosphate => GDP-mannose. GTP + D-Mannose 1-phosphate <=> Diphosphate + GDP-mannose (R00885, EC 2.7.7.13). Catalysed by mannose-1-phosphate guanylyltransferase: Gmppa (108616907), Gmppb (108621012).

GDP-L-Fuc biosynthesis, GDP-Man => GDP-L-Fuc (module M01016, complete in this genome):
1) GDP-mannose => GDP-4-dehydro-6-deoxy-D-mannose. GDP-mannose <=> GDP-4-dehydro-6-deoxy-D-mannose + H2O (R00888, EC 4.2.1.47). Catalysed by GDPmannose 4,6-dehydratase: Gmd (108610152).
2) GDP-4-dehydro-6-deoxy-D-mannose => GDP-L-fucose. GDP-L-fucose + NADP+ <=> GDP-4-dehydro-6-deoxy-D-mannose + NADPH + H+ (R05692, EC 1.1.1.271). Catalysed by GDP-L-fucose synthase: Gmer (108617348).

CMP-Neu5Ac/Neu5Gc biosynthesis, animals, UDP-GlcNAc => CMP-Neu5Ac => CMP-Neu5Gc (module M00955, partly present):
1) UDP-N-acetyl-alpha-D-glucosamine => N-Acetyl-D-mannosamine. Reaction R00414. No gene is listed for this step.
2) N-Acetyl-D-mannosamine => N-Acetyl-D-mannosamine 6-phosphate. Reaction R02705. No gene is listed for this step.
3) N-Acetyl-D-mannosamine 6-phosphate => N-Acetylneuraminate 9-phosphate. N-Acetylneuraminate 9-phosphate + Orthophosphate <=> N-Acetyl-D-mannosamine 6-phosphate + Phosphoenolpyruvate + H2O (R04435, EC 2.5.1.56, 2.5.1.57). Catalysed by sialic acid synthase: NANS (108621816).
4) N-Acetylneuraminate 9-phosphate => N-Acetylneuraminate. N-Acetylneuraminate 9-phosphate + H2O <=> N-Acetylneuraminate + Orthophosphate (R01805, EC 3.1.3.29). Catalysed by N-acylneuraminate-9-phosphatase: 108618587.
5) N-Acetylneuraminate <=> CMP-N-acetylneuraminate. CTP + N-Acetylneuraminate <=> Diphosphate + CMP-N-acetylneuraminate (R01117, EC 2.7.7.43). Catalysed by N-acylneuraminate/3-deoxy-D-glycero-D-galacto-nononate cytidylyltransferase: Csas (108614625).
6) CMP-N-acetylneuraminate <=> CMP-N-glycoloylneuraminate. Reaction R01115. No gene is listed for this step.

UDP-Xyl/L-Ara biosynthesis, UDP-Glc => UDP-Xyl => UDP-L-Ala (module M00997, partly present):
1) UDP-glucose => UDP-glucuronate. UDP-glucose + H2O + 2 NAD+ <=> UDP-glucuronate + 2 NADH + 2 H+ (R00286, EC 1.1.1.22). Catalysed by UDPglucose 6-dehydrogenase: sgl (108613553).
2) UDP-glucuronate => UDP-D-xylose. UDP-glucuronate <=> UDP-D-xylose + CO2 (R01384, EC 4.1.1.35). Catalysed by UDP-glucuronate decarboxylase: Uxs (108613997).
3) UDP-D-xylose <=> UDP-L-arabinose. Reaction R01473. No gene is listed for this step.

Further reactions:
* D-Fructose 6-phosphate <=> D-Mannose 6-phosphate. D-Mannose 6-phosphate <=> D-Fructose 6-phosphate (R00772, EC 5.3.1.8). Catalysed by mannose-6-phosphate isomerase: Mpi (108618486).
* N-Acetyl-alpha-D-galactosamine 1-phosphate => UDP-N-acetyl-D-galactosamine. UTP + N-Acetyl-alpha-D-galactosamine 1-phosphate <=> Diphosphate + UDP-N-acetyl-D-galactosamine (R10183, EC 2.7.7.83). Catalysed by UDP-N-acetylglucosamine/UDP-N-acetylgalactosamine diphosphorylase: mmy.
* D-Mannose 6-phosphate => 3-Deoxy-D-glycero-D-galacto-non-2-ulopyranosonate 9-phosphate. Phosphoenolpyruvate + D-Mannose 6-phosphate + H2O <=> 3-Deoxy-D-glycero-D-galacto-non-2-ulopyranosonate 9-phosphate + Orthophosphate (R11439, EC 2.5.1.132). Catalysed by sialic acid synthase: NANS.
* 3-Deoxy-D-glycero-D-galacto-non-2-ulopyranosonate => CMP-3-deoxy-D-glycero-D-galacto-non-2-ulopyranosonate. CTP + 3-Deoxy-D-glycero-D-galacto-non-2-ulopyranosonate <=> Diphosphate + CMP-3-deoxy-D-glycero-D-galacto-non-2-ulopyranosonate (R11441, EC 2.7.7.92). Catalysed by N-acylneuraminate/3-deoxy-D-glycero-D-galacto-nononate cytidylyltransferase: Csas.
* myo-Inositol => D-Glucuronate. myo-Inositol + Oxygen <=> D-Glucuronate + H2O (R01184, EC 1.13.99.1). Catalysed by inositol oxygenase: Miox (108619376).
* N-Acetyl-D-glucosamine => N-Acetyl-D-glucosamine 6-phosphate. ATP + N-Acetyl-D-glucosamine <=> ADP + N-Acetyl-D-glucosamine 6-phosphate (R01201, EC 2.7.1.59). Catalysed by N-acetylglucosamine kinase: Nagk (108621695).
* alpha-D-Galactose 1-phosphate => UDP-alpha-D-galactose. UDP-glucose + alpha-D-Galactose 1-phosphate <=> D-Glucose 1-phosphate + UDP-alpha-D-galactose (R00955, EC 2.7.7.12). Catalysed by UDPglucose--hexose-1-phosphate uridylyltransferase: Galt (108610818).
* UDP-glucose <=> UDP-alpha-D-galactose (R00291, EC 5.1.3.2). Catalysed by UDP-glucose 4-epimerase: Gale (108613217).
* alpha-D-Glucose 6-phosphate <=> D-Fructose 6-phosphate (R13199, EC 5.3.1.9). Catalysed by glucose-6-phosphate isomerase: Pgi (108615332).
* D-Fructose => D-Fructose 6-phosphate. ATP + D-Fructose <=> ADP + D-Fructose 6-phosphate (R00760, EC 2.7.1.1). Catalysed by hexokinase: Hex-C, Hex-A, 108620838, 108621834, 108621835.
* D-Glucosamine => D-Glucosamine 6-phosphate. ATP + D-Glucosamine <=> ADP + D-Glucosamine 6-phosphate (R01961, EC 2.7.1.1). Catalysed by hexokinase: Hex-C, Hex-A, 108620838, 108621834, 108621835.

Modules complete in this genome:
* UDP-Glc biosynthesis, Glc => UDP-Glc (M00549)
* UDP-GlcNAc biosynthesis, eukaryotes, Fru-6P => UDP-GlcNAc (M00892)
* GDP-L-Fuc biosynthesis, GDP-Man => GDP-L-Fuc (M01016)
* UDP-GlcNAc biosynthesis, GlcNAc => UDP-GlcNAc (M01003)
* GDP-Man biosynthesis, Man => GDP-Man (M01015)
* GDP-Man biosynthesis, Fru-6P => GDP-Man (M01000)
